One subsystem of 1795.26 (emmamglass/ProbioticsAndWomensHealth), a genome-scale metabolic model of Mycolicibacterium neoaurum: 23 reactions and 53 genes.
The model file names no subsystems; reactions are grouped by the subsystem or pathway that their identifiers have in BiGG, VMH, KEGG or MetaCyc, so a group may be only a fragment of its pathway.
Gene identifiers with a prefix, such as myn:MyAD_11420, appear to be sequence matches in KEGG and can belong to other species.

reaction | equation | compartment | EC | gene rule | PMID
L-Alanine:NAD+ oxidoreductase (deaminating) | H2O + NAD + L-Alanine ⇌ NADH + NH3 + Pyruvate + H+ | cytosol | 1.4.1.1 | myn:MyAD_11420 | -
ALT | 2-Oxoglutarate + L-Alanine ⇌ Pyruvate + L-Glutamate | cytosol | 2.6.1.2 | myn:MyAD_04235 | -
GOGAT | NADP + 2 L-Glutamate ⇌ NADPH + 2-Oxoglutarate + L-Glutamine + H+ | cytosol | 1.4.1.13 | fpe:Ferpe_2010 or myn:MyAD_00640 or vbl:L21SP4_01293 or sva:SVA_0058 or myn:MyAD_00645 or vne:CFK40_14250 or jte:ASJ30_08550 or malu:KU6B_07510 or myn:MyAD_17290 or vpf:M634_07905 or mne:D174_10195 or myn:MyAD_17285 | -
Glutamate Dehydrogenase 2 | H2O + NADP + L-Glutamate ⇌ NADPH + NH3 + 2-Oxoglutarate + H+ | cytosol | 1.4.1.3, 1.4.1.4 | fpe:Ferpe_2010 or myn:MyAD_00640 or vbl:L21SP4_01293 or sva:SVA_0058 or myn:MyAD_00645 or myn:MyAD_21755 or vne:CFK40_14250 or jte:ASJ30_08550 or malu:KU6B_07510 or myn:MyAD_17290 or vpf:M634_07905 or mne:D174_10195 or myn:MyAD_17285 | -
2-oxoglutarate-glutamate aminotransferase | 2-Oxoglutarate + L-Aspartate ⇌ L-Glutamate + Oxaloacetate | cytosol | 2.6.1.1 | mtho:MOTHE_c19940 or mmes:MMSR116_30925 | -
Glutamate-Ammonia Ligase | ATP + NH3 + L-Glutamate → ADP + Phosphate + L-Glutamine + H+ | cytosol | 6.3.1.2 | myn:MyAD_11130 or myn:MyAD_25155 or myn:MyAD_15180 or myn:MyAD_17785 or myn:MyAD_17755 or myn:MyAD_18955 | -
AS | L-Aspartate + H2O + ATP + L-Glutamine → L-Asparagine + PPi + AMP + L-Glutamate + 2 H+ | cytosol | 6.3.5.4 | brn:D1F64_16755 or myn:MyAD_10825 or myn:MyAD_17635 | -
Gaba Transaminase | 2-Oxoglutarate + GABA ⇌ L-Glutamate + 4-Oxobutanoate | cytosol | 2.6.1.19 | myn:MyAD_12305 | -
L-Glutamate:NAD+ oxidoreductase (deaminating) | H2O + NAD + L-Glutamate ⇌ NADH + NH3 + 2-Oxoglutarate + H+ | cytosol | 1.4.1.2, 1.4.1.3, 1.4.1.4 | noy:EXE57_16675 or myn:MyAD_19230 | -
2-Oxoglutaramate amidohydrolase | 2-Oxoglutaramate + H2O ⇌ NH3 + 2-Oxoglutarate | cytosol | 3.5.1.-, 3.5.1.111, 3.5.1.3 | pow:IJ21_24290 or myv:G155_09775 or hgn:E6W36_08880 | -
GLUDC | L-Glutamate + H+ → CO2 + GABA | cytosol | 4.1.1.15 | myn:MyAD_07255 | -
Glucosamine--Fructose-6-Phosphate Aminotransferase (Isomerizing) | L-Glutamine + D-fructose-6-phosphate ⇌ L-Glutamate + D-Glucosamine phosphate | cytosol | 2.6.1.16 | myn:MyAD_07190 or now:GBF35_09405 or red:roselon_00100 | -
(S)-1-Pyrroline-5-Carboxylate:Nadp+ Oxidoreductase | 2 H2O + NADP + 1-Pyrroline-5-carboxylate ⇌ NADPH + L-Glutamate + H+ | cytosol | 1.5.1.12 | myn:MyAD_20480 or thec:FFX45_03625 | -
1-Pyrroline-5-Carboxylate Dehydrogenase | 2 H2O + NAD + 1-Pyrroline-5-carboxylate ⇌ NADH + L-Glutamate + H+ | cytosol | 1.5.1.12 | myn:MyAD_20480 or thec:FFX45_03625 | -
Succinate-Semialdehyde Dehydrogenase (Nad(P)+) | 4-Oxobutanoate + H2O + NADP ⇌ NADPH + Succinate + 2 H+ | cytosol | 1.2.1.16, 1.2.1.79 | myn:MyAD_22115 or hdl:HALDL1_15620 or myn:MyAD_21345 | -
Succinate-semialdehyde dehydrogenase | H2O + NAD + 4-Oxobutanoate ⇌ NADH + Succinate + 2 H+ | cytosol | 1.2.1.16, 1.2.1.24 | myn:MyAD_22115 or hdl:HALDL1_15620 or myn:MyAD_21345 | -
ASNN | H2O + L-Asparagine → NH3 + L-Aspartate | cytosol | 3.5.1.1, 3.5.1.38 | slau:SLA_1544 or myn:MyAD_13370 | -
L-Aspartate ammonia-lyase | L-Aspartate ⇌ NH3 + Fumarate | cytosol | 3.5.1.38, 4.3.1.1 | ial:IALB_2646 | -
2-(Nomega-L-arginino)succinate arginine-lyase (fumarate-forming) | L-Argininosuccinate ⇌ L-Arginine + Fumarate | cytosol | 4.3.2.1 | myn:MyAD_16850 or cbol:CGC65_22565 | -
L-ASPARTATE-OXIDASE-RXN | H2O + O2 + L-Aspartate → NH3 + H2O2 + Oxaloacetate | cytosol | 1.4.3.16, 1.4.3.2 | myn:MyAD_13525 | -
2-Oxosuccinamate amidohydrolase | 2-Oxosuccinamate + H2O ⇌ NH3 + Oxaloacetate | cytosol | 3.5.1.-, 3.5.1.3 | pow:IJ21_24290 or myv:G155_09775 or hgn:E6W36_08880 | -
ARGSS | ATP + L-Aspartate + Citrulline → PPi + AMP + 2 H+ + L-Argininosuccinate | cytosol | 6.3.4.5 | myn:MyAD_16855 | -
GLUN | H2O + L-Glutamine → NH3 + L-Glutamate | cytosol | 3.5.1.2, 3.5.1.38, 6.3.5.4 | myn:MyAD_19740 or myn:MyAD_12710 or fsy:FsymDg_3316 or myn:MyAD_12715 or haxi:HAALTHF_04080n | -

Genes: brn:D1F64_16755, myn:MyAD_10825, myn:MyAD_17635, fpe:Ferpe_2010, myn:MyAD_00640, vbl:L21SP4_01293, sva:SVA_0058, myn:MyAD_00645, vne:CFK40_14250, jte:ASJ30_08550, malu:KU6B_07510, myn:MyAD_17290, vpf:M634_07905, mne:D174_10195, myn:MyAD_17285, myn:MyAD_21755, myn:MyAD_22115, hdl:HALDL1_15620, myn:MyAD_21345, myn:MyAD_19740, myn:MyAD_12710, fsy:FsymDg_3316, myn:MyAD_12715, haxi:HAALTHF_04080n, myn:MyAD_11130, myn:MyAD_25155, myn:MyAD_15180, myn:MyAD_17785, myn:MyAD_17755, myn:MyAD_18955, myn:MyAD_11420, slau:SLA_1544, myn:MyAD_13370, mtho:MOTHE_c19940, mmes:MMSR116_30925, ial:IALB_2646, myn:MyAD_12305, noy:EXE57_16675, myn:MyAD_19230, pow:IJ21_24290, myv:G155_09775, hgn:E6W36_08880, myn:MyAD_16850, cbol:CGC65_22565, myn:MyAD_07255, myn:MyAD_04235, myn:MyAD_13525, myn:MyAD_07190, now:GBF35_09405, red:roselon_00100, myn:MyAD_16855, myn:MyAD_20480, thec:FFX45_03625

Subsystem: Alanine, aspartate and glutamate metabolism